Terpenoid backbone biosynthesis in Helicobacter pylori GAM114Ai
Subsystem of AGORA2 Helicobacter pylori GAM114Ai, a genome-scale metabolic model of Helicobacter pylori GAM114Ai, version 2.01. It holds 14 reactions and 9 genes.
Reactions are grouped by the subsystem they have in other AGORA2 strains.

1. 1-deoxy-D-xylulose 5-phosphate synthase, EC 4.1.3.37
   Glyceraldehyde 3-phosphate + H+ + Pyruvate → CO2 + 1-deoxy-D-xylulose 5-phosphate  (cytoplasm)
   Genes: 1159024.3.720.peg
   MetaNetX MNXR55306

2. 1-deoxy-D-xylulose reductoisomerase, reversible, EC 1.1.1.267
   1-deoxy-D-xylulose 5-phosphate + H+ + NADPH ⇌ 2-C-methyl-D-erythritol 4-phosphate + NADP+  (cytoplasm)
   Genes: HMPREF1396_RS02935 or WP_001930514.1
   MetaNetX MNXR1818

3. 2-C-methyl-D-erythritol 4-phosphate cytidylyltransferase, EC 2.7.7.60
   2-C-methyl-D-erythritol 4-phosphate + CTP + H+ → 4-(cytidine 5-diphospho)-2-C-methyl-D-erythritol + Diphosphate  (cytoplasm)
   Genes: HMPREF1396_RS09125
   MetaNetX MNXR69431

4. 4-(cytidine 5-diphospho)-2-C-methyl-D-erythritol kinase, EC 2.7.1.148
   4-(cytidine 5-diphospho)-2-C-methyl-D-erythritol + ATP → 2-phospho-4-(cytidine 5-diphospho)-2-C-methyl-D-erythritol + ADP + H+  (cytoplasm)
   Genes: HMPREF1396_RS08505
   MetaNetX MNXR1102

5. 2-C-methyl-D-erythritol 2,4-cyclodiphosphate synthase, EC 4.6.1.12
   2-phospho-4-(cytidine 5-diphospho)-2-C-methyl-D-erythritol → 2-C-methyl-D-erythritol 2,4-cyclodiphosphate + CMP  (cytoplasm)
   Genes: HMPREF1396_RS09125
   MetaNetX MNXR3474

6. 2C-methyl-D-erythritol 2,4 cyclodiphosphate dehydratase, EC 1.17.7.1
   2-C-methyl-D-erythritol 2,4-cyclodiphosphate + NADH → 1-hydroxy-2-methyl-2-(E)-butenyl 4-diphosphate + H2O + NAD+  (cytoplasm)
   Genes: HMPREF1396_RS04575
   MetaNetX MNXR55700

7. 1-hydroxy-2-methyl-2-(E)-butenyl 4-diphosphate reductase (dmpp), EC 1.17.1.2
   1-hydroxy-2-methyl-2-(E)-butenyl 4-diphosphate + H+ + NADH → Dimethylallyl diphosphate + H2O + NAD+  (cytoplasm)
   Genes: HMPREF1396_RS06740 or WP_000403563.1
   MetaNetX MNXR68731

8. 4-hydroxy-3-methylbut-2-enyl diphosphate reductase (NADP), reversible, EC 1.17.1.2
   1-hydroxy-2-methyl-2-(E)-butenyl 4-diphosphate + H+ + NADPH ⇌ Dimethylallyl diphosphate + H2O + NADP+  (cytoplasm)
   Genes: HMPREF1396_RS06740 or WP_000403563.1
   MetaNetX MNXR71767

9. dimethylallyl-diphosphate:leachianone-G 2-dimethylallyltransferase
   Dimethylallyl diphosphate + Leachianone G ⇌ Diphosphate + Sophoraflavanone G  (cytoplasm)
   Genes: HMPREF1396_RS02790

10. 1-hydroxy-2-methyl-2-(E)-butenyl 4-diphosphate reductase (ipdp), EC 1.17.1.2
   1-hydroxy-2-methyl-2-(E)-butenyl 4-diphosphate + H+ + NADH → H2O + Isopentenyl diphosphate + NAD+  (cytoplasm)
   Genes: HMPREF1396_RS06740 or WP_000403563.1
   MetaNetX MNXR55660

11. all-trans-Heptaprenyltransferase, EC 2.5.1.90
   all-trans-Heptaprenyl diphosphate + Isopentenyl diphosphate → all-trans-Octaprenyl diphosphate + Diphosphate  (cytoplasm)
   MetaNetX MNXR74518

12. trans-hexaprenyltranstransferase, EC 2.5.1.30
   all-trans-Hexaprenyl diphosphate + Isopentenyl diphosphate → all-trans-Heptaprenyl diphosphate + Diphosphate  (cytoplasm)
   MetaNetX MNXR69238

13. Hexaprenyl-pyrophosphate-synthase, EC 2.5.1.83
   Farnesyl diphosphate + 3 Isopentenyl diphosphate → all-trans-Hexaprenyl diphosphate + 3 Diphosphate  (cytoplasm)
   MetaNetX MNXR57406

14. isopentenyl-diphosphateNAD(P)+ oxidoreductase, EC 1.17.1.2
   1-hydroxy-2-methyl-2-(E)-butenyl 4-diphosphate + H+ + NADPH → H2O + Isopentenyl diphosphate + NADP+  (cytoplasm)
   Genes: HMPREF1396_RS06740 or WP_000403563.1
   MetaNetX MNXR57060

Genes: HMPREF1396_RS08505, HMPREF1396_RS06740, WP_000403563.1, HMPREF1396_RS02935, WP_001930514.1, 1159024.3.720.peg, HMPREF1396_RS02790, HMPREF1396_RS04575, HMPREF1396_RS09125